One subsystem of AGORA 1.03 Fusobacterium nucleatum subsp. vincentii 4_1_13, a genome-scale metabolic model of Fusobacterium nucleatum subsp. vincentii 4_1_13: 3 reactions and 3 genes.

reaction | equation | compartment | EC | gene rule | PMID
Dimethylallyltranstransferase | Dimethylallyl diphosphate + Isopentenyl diphosphate → Geranyl diphosphate + Diphosphate | cytosol | 2.5.1.1 | 469606.3.peg.387 or 469606.3.peg.716 | -
Geranyltranstransferase | Geranyl diphosphate + Isopentenyl diphosphate → Farnesyl diphosphate + Diphosphate | cytosol | 2.5.1.10 | 469606.3.peg.387 or 469606.3.peg.716 | -
Farnesyltranstransferase | Farnesyl diphosphate + Isopentenyl diphosphate → 2-trans,6-trans,10-trans-geranylgeranyl diphosphate(3-) + Diphosphate | cytosol | 2.5.1.29 | 469606.3.peg.426 | -

Subsystem: Cholesterol metabolism